Metabolic pathways - Geobacter sp. M18 (part 4 of 7)
KEGG pathway geb01100
Organism: Geobacter sp. M18 (Prokaryotes > Bacteria > Thermodesulfobacteriota > Geobacter)
Genes are placed on KEGG's reference pathway by orthology. The organism may not use every step.

## Heme biosynthesis, bacteria, glutamyl-tRNA => coproporphyrin III => heme (module M00926, partly present)
8. Coproporphyrin III <=> Fe-coproporphyrin III. Fe-coproporphyrin III + 2 H+ <=> Coproporphyrin III + Fe2+ (R11329, EC 4.99.1.9). Catalysed by protoporphyrin/coproporphyrin ferrochelatase: GM18_0035.
9. Fe-coproporphyrin III <=> Heme. Reaction R11522. No gene is listed for this step.

## PreQ1 biosynthesis, GTP => 7-Aminomethyl-7-deazaguanine (module M00988, partly present)
1. GTP <=> Formamidopyrimidine nucleoside triphosphate. Reaction R00428 (GM18_4141), as in step 1 of module M00126.
2. Formamidopyrimidine nucleoside triphosphate <=> 2,5-Diaminopyrimidine nucleoside triphosphate. Reaction R05046 (GM18_4141), as in step 2 of module M00126.
3. 2,5-Diaminopyrimidine nucleoside triphosphate <=> 2,5-Diamino-6-(5'-triphosphoryl-3',4'-trihydroxy-2'-oxopentyl)-amino-4-oxopyrimidine. Reaction R05048 (GM18_4141), as in step 3 of module M00126.
4. 2,5-Diamino-6-(5'-triphosphoryl-3',4'-trihydroxy-2'-oxopentyl)-amino-4-oxopyrimidine <=> 7,8-Dihydroneopterin 3'-triphosphate. Reaction R04639 (GM18_4141), as in step 4 of module M00126.
5. 7,8-Dihydroneopterin 3'-triphosphate <=> 6-Carboxy-5,6,7,8-tetrahydropterin. 7,8-Dihydroneopterin 3'-triphosphate + H2O <=> 6-Carboxy-5,6,7,8-tetrahydropterin + Acetaldehyde + Triphosphate (R09959, EC 4.1.2.50). Catalysed by 6-pyruvoyltetrahydropterin/6-carboxytetrahydropterin synthase: GM18_1174.
6. 6-Carboxy-5,6,7,8-tetrahydropterin <=> 7-Carboxy-7-carbaguanine. 6-Carboxy-5,6,7,8-tetrahydropterin <=> 7-Carboxy-7-carbaguanine + Ammonia (R10002, EC 4.3.99.3). Catalysed by 7-carboxy-7-deazaguanine synthase: GM18_1175.
7. 7-Carboxy-7-carbaguanine <=> 7-Cyano-7-carbaguanine. 2 ATP + Ammonia + 7-Carboxy-7-carbaguanine <=> 2 AMP + 2 Diphosphate + 7-Cyano-7-carbaguanine (R09978, EC 6.3.4.20). Catalysed by 7-cyano-7-deazaguanine synthase: GM18_4142.
8. 7-Cyano-7-carbaguanine <=> 7-Aminomethyl-7-carbaguanine. Reaction R07605. No gene is listed for this step.

## Thiamine biosynthesis, prokaryotes, AIR (+ DXP/tyrosine) => TMP/TPP (module M00127, partly present)
1. Sulfur-carrier protein <=> Adenylyl-[sulfur-carrier protein]. Reaction R07459. No gene is listed for this step.
2. Adenylyl-[sulfur-carrier protein] <=> Thiocarboxy-[sulfur-carrier protein]. Reaction R07461. No gene is listed for this step.
3. New starting compound: L-Tyrosine <=> Iminoglycine. L-Tyrosine + S-Adenosyl-L-methionine + Reduced acceptor <=> Iminoglycine + 4-Cresol + 5'-Deoxyadenosine + L-Methionine + Acceptor (R10246, EC 4.1.99.19). Catalysed by 2-iminoacetate synthase: GM18_1846.
4. 1-Deoxy-D-xylulose 5-phosphate + Iminoglycine + Thiocarboxy-[sulfur-carrier protein] <=> 2-[(2R,5Z)-2-Carboxy-4-methylthiazol-5(2H)-ylidene]ethyl phosphate. 1-Deoxy-D-xylulose 5-phosphate + Iminoglycine + Thiocarboxy-[sulfur-carrier protein] <=> 2-[(2R,5Z)-2-Carboxy-4-methylthiazol-5(2H)-ylidene]ethyl phosphate + Sulfur-carrier protein + 2 H2O (R10247, EC 2.8.1.10). Catalysed by thiazole synthase: GM18_3702.
5. 2-[(2R,5Z)-2-Carboxy-4-methylthiazol-5(2H)-ylidene]ethyl phosphate <=> 2-(2-Carboxy-4-methylthiazol-5-yl)ethyl phosphate. Reaction R09977. No gene is listed for this step.
6. New starting compound: Aminoimidazole ribotide <=> 4-Amino-2-methyl-5-(phosphooxymethyl)pyrimidine. Aminoimidazole ribotide + S-Adenosyl-L-methionine <=> 4-Amino-2-methyl-5-(phosphooxymethyl)pyrimidine + 5'-Deoxyadenosine + L-Methionine + Formate + CO (R03472, EC 4.1.99.17). Catalysed by phosphomethylpyrimidine synthase: GM18_0634.
7. 4-Amino-2-methyl-5-(phosphooxymethyl)pyrimidine <=> 4-Amino-5-hydroxymethyl-2-methylpyrimidine diphosphate. ATP + 4-Amino-2-methyl-5-(phosphooxymethyl)pyrimidine <=> ADP + 4-Amino-5-hydroxymethyl-2-methylpyrimidine diphosphate (R04509, EC 2.7.4.7). Catalysed by hydroxymethylpyrimidine kinase / phosphomethylpyrimidine kinase / thiamine-phosphate diphosphorylase: GM18_0635.
8. 4-Amino-5-hydroxymethyl-2-methylpyrimidine diphosphate + 2-(2-Carboxy-4-methylthiazol-5-yl)ethyl phosphate <=> Thiamin monophosphate. 4-Amino-5-hydroxymethyl-2-methylpyrimidine diphosphate + 2-(2-Carboxy-4-methylthiazol-5-yl)ethyl phosphate <=> Thiamin monophosphate + Diphosphate + CO2 (R10712, EC 2.5.1.3). Catalysed by thiamine-phosphate pyrophosphorylase: GM18_3703; hydroxymethylpyrimidine kinase / phosphomethylpyrimidine kinase / thiamine-phosphate diphosphorylase: GM18_0635.
9. Thiamin monophosphate <=> Thiamin diphosphate. ATP + Thiamin monophosphate <=> ADP + Thiamin diphosphate (R00617, EC 2.7.4.16). Catalysed by thiamine-monophosphate kinase: GM18_3748.

## De novo pyrimidine biosynthesis, glutamine (+ PRPP) => UMP (module M00051, partly present)
1. L-Glutamine <=> Carbamoyl phosphate. 2 ATP + L-Glutamine + HCO3- + H2O <=> 2 ADP + Orthophosphate + L-Glutamate + Carbamoyl phosphate (R00575, EC 6.3.5.5). Catalysed by carbamoyl-phosphate synthase large subunit: GM18_1724; carbamoyl-phosphate synthase small subunit: GM18_1722.
2. Carbamoyl phosphate <=> N-Carbamoyl-L-aspartate. Carbamoyl phosphate + L-Aspartate <=> Orthophosphate + N-Carbamoyl-L-aspartate (R01397, EC 2.1.3.2). Catalysed by aspartate carbamoyltransferase catalytic subunit: GM18_1720.
3. N-Carbamoyl-L-aspartate <=> (S)-Dihydroorotate. (S)-Dihydroorotate + H2O <=> N-Carbamoyl-L-aspartate (R01993, EC 3.5.2.3). Catalysed by dihydroorotase: GM18_1721.
4. (S)-Dihydroorotate <=> Orotate. (S)-Dihydroorotate + NAD+ <=> Orotate + H+ + NADH (R01869, EC 1.3.1.14). Catalysed by dihydroorotate dehydrogenase electron transfer subunit: GM18_1769; dihydroorotate dehydrogenase (NAD+) catalytic subunit: GM18_1770.
5. Orotate + 5-Phospho-alpha-D-ribose 1-diphosphate <=> Orotidine 5'-phosphate. Orotidine 5'-phosphate + Diphosphate <=> Orotate + 5-Phospho-alpha-D-ribose 1-diphosphate (R01870, EC 2.4.2.10). Catalysed by orotate phosphoribosyltransferase: GM18_1901.
6. Orotidine 5'-phosphate <=> UMP. Orotidine 5'-phosphate <=> UMP + CO2 (R00965, EC 4.1.1.23). Catalysed by orotidine-5'-phosphate decarboxylase: GM18_2773.

## Pyrimidine deoxyribonucleotide biosynthesis, UDP => dTTP (module M00938, partly present)
1. UDP <=> dUDP. Reaction R02018 (GM18_1054, GM18_3547), as in step 7 of module M00053.
2. dUDP <=> dUTP. Reaction R02331 (GM18_1486), as in step 8 of module M00053.
3. dUTP <=> dUMP. dUTP + H2O <=> dUMP + Diphosphate (R02100, EC 3.6.1.23). Catalysed by dUTP diphosphatase: GM18_1170.
4. dUMP <=> dTMP. 5,10-Methylenetetrahydrofolate + dUMP + NADPH + H+ <=> Tetrahydrofolate + dTMP + NADP+ (R06613, EC 2.1.1.148). Catalysed by thymidylate synthase (FAD): GM18_4159.
5. dTMP <=> dTDP. ATP + dTMP <=> ADP + dTDP (R02094, EC 2.7.4.9). Catalysed by dTMP kinase: GM18_3246.
6. dTDP <=> dTTP. ATP + dTDP <=> ADP + dTTP (R02093, EC 2.7.4.6). Catalysed by nucleoside-diphosphate kinase: GM18_1486.

## Cobalamin biosynthesis, aerobic, uroporphyrinogen III => precorrin 2 => cobyrinate a,c-diamide (module M00925, partly present)
1. Uroporphyrinogen III <=> Precorrin 2. Reaction R03194 (GM18_3971), as in step 6 of module M00846.
2. Precorrin 2 <=> Precorrin 3A. S-Adenosyl-L-methionine + Precorrin 2 <=> S-Adenosyl-L-homocysteine + Precorrin 3A + H+ (R03948, EC 2.1.1.130). Catalysed by precorrin-2/cobalt-factor-2 C20-methyltransferase: GM18_0547.
3. Precorrin 3A <=> Precorrin 3B. Reaction R05217. No gene is listed for this step.
4. Precorrin 3B <=> Precorrin 4. Reaction R05180. No gene is listed for this step.
5. Precorrin 4 <=> Precorrin 5. S-Adenosyl-L-methionine + Precorrin 4 <=> S-Adenosyl-L-homocysteine + Precorrin 5 (R05181, EC 2.1.1.133). Catalysed by precorrin-4/cobalt-precorrin-4 C11-methyltransferase: GM18_0548.
6. Precorrin 5 <=> Precorrin 6X. Reaction R05219. No gene is listed for this step.
7. Precorrin 6X <=> Precorrin 6Y. Reaction R05150. No gene is listed for this step.
8. Precorrin 6Y <=> Precorrin 8X. 2 S-Adenosyl-L-methionine + Precorrin 6Y <=> 2 S-Adenosyl-L-homocysteine + Precorrin 8X + CO2 (R05149, EC 2.1.1.132). Catalysed by precorrin-6B C5,15-methyltransferase / cobalt-precorrin-6B C5,C15-methyltransferase: GM18_0546.
9. Precorrin 8X <=> Hydrogenobyrinate (R05177, EC 5.4.99.61). Catalysed by precorrin-8X/cobalt-precorrin-8 methylmutase: GM18_0544.
10. Hydrogenobyrinate <=> Hydrogenobyrinate a,c diamide. Hydrogenobyrinate + 2 L-Glutamine + 2 ATP + 2 H2O <=> Hydrogenobyrinate a,c diamide + 2 Orthophosphate + 2 L-Glutamate + 2 ADP (R05224, EC 6.3.5.9). Catalysed by cobyrinic acid a,c-diamide synthase: GM18_4240.
11. Hydrogenobyrinate a,c diamide <=> Cob(II)yrinate a,c diamide. Reaction R05227. No gene is listed for this step.

## Formaldehyde assimilation, serine pathway (module M00346, partly present)
1. Glycine <=> L-Serine. 5,10-Methylenetetrahydrofolate + Glycine + H2O <=> Tetrahydrofolate + L-Serine (R00945, EC 2.1.2.1). Catalysed by glycine hydroxymethyltransferase: GM18_3073.
2. L-Serine <=> Hydroxypyruvate. Reaction R00588. No gene is listed for this step.
3. Hydroxypyruvate <=> D-Glycerate. D-Glycerate + NAD+ <=> Hydroxypyruvate + NADH + H+ (R01388, EC 1.1.1.29). Catalysed by glycerate dehydrogenase: GM18_0355, GM18_1479.
4. D-Glycerate <=> 2-Phospho-D-glycerate. D-Glycerate + ATP <=> 2-Phospho-D-glycerate + ADP (R08572, EC 2.7.1.165). Catalysed by glycerate 2-kinase: GM18_4073.
5. 2-Phospho-D-glycerate <=> Phosphoenolpyruvate. Reaction R00658 (GM18_3499), as in step 2 of module M00003.
6. Phosphoenolpyruvate <=> Oxaloacetate. Reaction R00345. No gene is listed for this step.
7. Oxaloacetate <=> (S)-Malate. Reaction R00342 (GM18_2787), as in step 10 of module M00009.
8. (S)-Malate <=> L-Malyl-CoA. Reaction R01256. No gene is listed for this step.
9. L-Malyl-CoA <=> Glyoxylate. Reaction R00473. No gene is listed for this step.
10. Glyoxylate <=> Glycine. Reaction R00588. No gene is listed for this step.

## ADP-LDmanHep biosynthesis, sedoheptulose-7P => ADP-LDmanHep (module M00064, partly present)
1. Sedoheptulose 7-phosphate <=> D-glycero-beta-D-manno-Heptose 7-phosphate (R05645, EC 5.3.1.28). Catalysed by D-sedoheptulose 7-phosphate isomerase: GM18_2366.
2. D-glycero-beta-D-manno-Heptose 7-phosphate <=> D-glycero-beta-D-manno-Heptose 1,7-bisphosphate. ATP + D-glycero-beta-D-manno-Heptose 7-phosphate <=> ADP + D-glycero-beta-D-manno-Heptose 1,7-bisphosphate (R05646, EC 2.7.1.167). Catalysed by D-beta-D-heptose 7-phosphate kinase / D-beta-D-heptose 1-phosphate adenosyltransferase: GM18_0753.
3. D-glycero-beta-D-manno-Heptose 1,7-bisphosphate <=> D-glycero-beta-D-manno-Heptose 1-phosphate. D-glycero-beta-D-manno-Heptose 1,7-bisphosphate + H2O <=> D-glycero-beta-D-manno-Heptose 1-phosphate + Orthophosphate (R05647, EC 3.1.3.82). Catalysed by D-glycero-D-manno-heptose 1,7-bisphosphate phosphatase: GM18_2365.
4. D-glycero-beta-D-manno-Heptose 1-phosphate <=> ADP-D-glycero-beta-D-manno-heptose. ATP + D-glycero-beta-D-manno-Heptose 1-phosphate <=> Diphosphate + ADP-D-glycero-beta-D-manno-heptose (R05644, EC 2.7.7.70). Catalysed by D-beta-D-heptose 7-phosphate kinase / D-beta-D-heptose 1-phosphate adenosyltransferase: GM18_0753.
5. ADP-D-glycero-beta-D-manno-heptose <=> ADP-L-glycero-beta-D-manno-heptose. Reaction R05176. No gene is listed for this step.

## Pantothenate biosynthesis, valine/L-aspartate => pantothenate (module M00119, partly present)
1. L-Valine <=> 3-Methyl-2-oxobutanoic acid. Reaction R01214 (GM18_3785), as in step 5 of module M00019.
2. 3-Methyl-2-oxobutanoic acid <=> 2-Dehydropantoate. 5,10-Methylenetetrahydrofolate + 3-Methyl-2-oxobutanoic acid + H2O <=> Tetrahydrofolate + 2-Dehydropantoate (R01226, EC 2.1.2.11). Catalysed by 3-methyl-2-oxobutanoate hydroxymethyltransferase: GM18_2999.
3. 2-Dehydropantoate <=> (R)-Pantoate. Reaction R02472. No gene is listed for this step.
4. New starting compound: L-Aspartate <=> beta-Alanine. L-Aspartate <=> beta-Alanine + CO2 (R00489, EC 4.1.1.11). Catalysed by aspartate 1-decarboxylase: GM18_2997.
5. (R)-Pantoate + beta-Alanine <=> Pantothenate. ATP + (R)-Pantoate + beta-Alanine <=> AMP + Diphosphate + Pantothenate (R02473, EC 6.3.2.1). Catalysed by pantoate--beta-alanine ligase: GM18_2998.

## Pyridoxal phosphate biosynthesis, erythrose-4P => pyridoxal-P (module M00124, partly present)
1. D-Erythrose 4-phosphate <=> 4-Phospho-D-erythronate. Reaction R01825. No gene is listed for this step.
2. 4-Phospho-D-erythronate <=> 2-Oxo-3-hydroxy-4-phosphobutanoate. Reaction R04210. No gene is listed for this step.
3. 2-Oxo-3-hydroxy-4-phosphobutanoate <=> O-Phospho-4-hydroxy-L-threonine. Reaction R05085. No gene is listed for this step.
4. O-Phospho-4-hydroxy-L-threonine <=> 2-Amino-3-oxo-4-phosphonooxybutyrate. O-Phospho-4-hydroxy-L-threonine + NAD+ <=> 2-Amino-3-oxo-4-phosphonooxybutyrate + NADH + H+ (R05681, EC 1.1.1.262). Catalysed by 4-hydroxythreonine-4-phosphate dehydrogenase: GM18_0221.
5. 2-Amino-3-oxo-4-phosphonooxybutyrate <=> 3-Amino-2-oxopropyl phosphate. 2-Amino-3-oxo-4-phosphonooxybutyrate <=> 3-Amino-2-oxopropyl phosphate + CO2 (R07406, EC 1.1.1.262). Catalysed by 4-hydroxythreonine-4-phosphate dehydrogenase: GM18_0221.
6. 3-Amino-2-oxopropyl phosphate <=> Pyridoxine phosphate. 3-Amino-2-oxopropyl phosphate + 1-Deoxy-D-xylulose 5-phosphate <=> Pyridoxine phosphate + Orthophosphate + 2 H2O (R05838, EC 2.6.99.2). Catalysed by pyridoxine 5-phosphate synthase: GM18_2513.
7. Pyridoxine phosphate <=> Pyridoxal phosphate. Pyridoxine phosphate + Oxygen <=> Hydrogen peroxide + Pyridoxal phosphate (R00278, EC 1.4.3.5). Catalysed by pyridoxamine 5'-phosphate oxidase: GM18_3286.

## Dissimilatory nitrate reduction, nitrate => ammonia (module M00530, partly present)
1. Nitrate <=> Nitrite. Nitrite + Acceptor + H2O <=> Nitrate + Reduced acceptor (R00798, EC 1.7.99.-). Catalysed by nitrate reductase / nitrite oxidoreductase, alpha subunit: GM18_2457; nitrate reductase / nitrite oxidoreductase, beta subunit: GM18_2458; nitrate reductase gamma subunit: GM18_2460; nitrate reductase (cytochrome): GM18_0066. Alternatively: Nitrate + Hydroquinone <=> Nitrite + Quinone + H2O (R09497, EC 1.7.5.1). Catalysed by nitrate reductase / nitrite oxidoreductase, alpha subunit: GM18_2457; nitrate reductase / nitrite oxidoreductase, beta subunit: GM18_2458; nitrate reductase gamma subunit: GM18_2460. Alternatively: 2 Ferrocytochrome + Nitrate <=> 2 Ferricytochrome + Nitrite + H2O (R03071, EC 1.9.6.1). Catalysed by nitrate reductase (cytochrome): GM18_0066.
2. Nitrite <=> Ammonia. Ammonia + 2 H2O + 6 Ferricytochrome c <=> Nitrite + 6 Ferrocytochrome c + 6 H+ (R05712, EC 1.7.2.2). Catalysed by nitrite reductase (cytochrome c-552): Nitrite reductase (cytochrome (GM18_2144), Nitrite reductase (cytochrome (GM18_2814), Nitrite reductase (cytochrome (GM18_2827).

## Molybdenum cofactor biosynthesis, GTP => molybdenum cofactor (module M00880, partly present)
1. GTP <=> (8S)-3',8-Cyclo-7,8-dihydroguanosine 5'-triphosphate. GTP + S-Adenosyl-L-methionine + Reduced acceptor <=> (8S)-3',8-Cyclo-7,8-dihydroguanosine 5'-triphosphate + 5'-Deoxyadenosine + L-Methionine + Acceptor (R09394, EC 4.1.99.22). Catalysed by GTP 3',8-cyclase: GM18_1211, GM18_1958.
2. (8S)-3',8-Cyclo-7,8-dihydroguanosine 5'-triphosphate <=> Precursor Z. (8S)-3',8-Cyclo-7,8-dihydroguanosine 5'-triphosphate + H2O <=> Precursor Z + Diphosphate (R11372, EC 4.6.1.17). Catalysed by cyclic pyranopterin monophosphate synthase: GM18_1955.
3. Precursor Z <=> Molybdopterin. Reaction R09395. No gene is listed for this step.
4. Molybdopterin <=> Adenylated molybdopterin. ATP + Molybdopterin <=> Diphosphate + Adenylated molybdopterin (R09726, EC 2.7.7.75). Catalysed by molybdopterin adenylyltransferase: GM18_1954.
5. Adenylated molybdopterin <=> Molybdoenzyme molybdenum cofactor. Adenylated molybdopterin + Molybdate <=> Molybdoenzyme molybdenum cofactor + AMP + H2O (R09735, EC 2.10.1.1). Catalysed by molybdopterin molybdotransferase: GM18_1206, GM18_1956, GM18_4466.

## Adenine ribonucleotide degradation, AMP => Urate (module M00958, partly present)
1. AMP <=> IMP. Reaction R00181. No gene is listed for this step.
2. IMP <=> Inosine. IMP + H2O <=> Inosine + Orthophosphate (R01126, EC 3.1.3.5, 3.1.3.-). Catalysed by 5'/3'-nucleotidase: GM18_2554; GMP/IMP 5'-nucleotidase: GM18_1158.
3. From the substrate of step 1: AMP <=> Adenosine. AMP + H2O <=> Adenosine + Orthophosphate (R00183, EC 3.1.3.5). Catalysed by 5'/3'-nucleotidase: GM18_2554.
4. Adenosine <=> Inosine. Adenosine + H2O <=> Inosine + Ammonia (R01560, EC 3.5.4.4). Catalysed by purine-nucleoside/S-methyl-5'-thioadenosine phosphorylase / adenosine deaminase: GM18_0702.
5. Inosine <=> Hypoxanthine. Inosine + Orthophosphate <=> Hypoxanthine + alpha-D-Ribose 1-phosphate (R01863, EC 2.4.2.1). Catalysed by purine-nucleoside/S-methyl-5'-thioadenosine phosphorylase / adenosine deaminase: GM18_0702; purine/pyrimidine-nucleoside phosphorylase: GM18_3046.
6. Hypoxanthine <=> Xanthine. Reaction R01768 or R01769. No gene is listed for this step.
7. Xanthine <=> Urate. Reaction R02103 or R02107. No gene is listed for this step.

## UDP-ManNAc3NAcA biosynthesis, UDP-GlcNAc => UDP-ManNAc3NAcA (module M01035, partly present)
1. UDP-N-acetyl-alpha-D-glucosamine <=> UDP-N-acetyl-2-amino-2-deoxy-D-glucuronate. Reaction R00421 (GM18_1428, GM18_1431, GM18_1618), as in step 1 of module M01036.
2. UDP-N-acetyl-2-amino-2-deoxy-D-glucuronate <=> UDP-2-acetamido-2-deoxy-alpha-D-ribo-hex-3-uluronate. UDP-N-acetyl-2-amino-2-deoxy-D-glucuronate + NAD+ <=> UDP-2-acetamido-2-deoxy-alpha-D-ribo-hex-3-uluronate + NADH + H+ (R10140, EC 1.1.1.335). Catalysed by UDP-N-acetyl-2-amino-2-deoxyglucuronate dehydrogenase: GM18_1433.
3. UDP-2-acetamido-2-deoxy-alpha-D-ribo-hex-3-uluronate <=> UDP-2-acetamido-3-amino-2,3-dideoxy-alpha-D-glucuronate. UDP-2-acetamido-2-deoxy-alpha-D-ribo-hex-3-uluronate + L-Glutamate <=> UDP-2-acetamido-3-amino-2,3-dideoxy-alpha-D-glucuronate + 2-Oxoglutarate (R10141, EC 2.6.1.98). Catalysed by UDP-2-acetamido-2-deoxy-ribo-hexuluronate aminotransferase: GM18_1435.
4. UDP-2-acetamido-3-amino-2,3-dideoxy-alpha-D-glucuronate <=> UDP-2,3-diacetamido-2,3-dideoxy-alpha-D-glucuronate. Acetyl-CoA + UDP-2-acetamido-3-amino-2,3-dideoxy-alpha-D-glucuronate <=> CoA + UDP-2,3-diacetamido-2,3-dideoxy-alpha-D-glucuronate (R10100, EC 2.3.1.201). Catalysed by UDP-2-acetamido-3-amino-2,3-dideoxy-glucuronate N-acetyltransferase: GM18_1434.
5. UDP-2,3-diacetamido-2,3-dideoxy-alpha-D-glucuronate <=> UDP-2,3-diacetamido-2,3-dideoxy-alpha-D-mannuronate. Reaction R09600. No gene is listed for this step.

## Phenylalanine biosynthesis, chorismate => phenylpyruvate => phenylalanine (module M00024, partly present)
1. Chorismate <=> Prephenate (R01715, EC 5.4.99.5). Catalysed by chorismate mutase: GM18_1694; chorismate mutase / prephenate dehydratase: GM18_3295.
2. Prephenate <=> Phenylpyruvate. Prephenate <=> Phenylpyruvate + H2O + CO2 (R01373, EC 4.2.1.51). Catalysed by chorismate mutase / prephenate dehydratase: GM18_3295.
3. Phenylpyruvate <=> L-Phenylalanine. L-Phenylalanine + 2-Oxoglutarate <=> Phenylpyruvate + L-Glutamate (R00694, EC 2.6.1.1, 2.6.1.9). Catalysed by histidinol-phosphate aminotransferase: GM18_0265; aspartate aminotransferase: GM18_3370.

## Tyrosine biosynthesis, chorismate => HPP => tyrosine (module M00025, partly present)
1. Chorismate <=> Prephenate. Reaction R01715 (GM18_1694, GM18_3295), as in step 1 of module M00024.
2. Prephenate <=> 3-(4-Hydroxyphenyl)pyruvate. Prephenate + NAD+ <=> 3-(4-Hydroxyphenyl)pyruvate + CO2 + NADH + H+ (R01728, EC 1.3.1.12). Catalysed by prephenate dehydrogenase: GM18_3294.
3. 3-(4-Hydroxyphenyl)pyruvate <=> L-Tyrosine. L-Tyrosine + 2-Oxoglutarate <=> 3-(4-Hydroxyphenyl)pyruvate + L-Glutamate (R00734, EC 2.6.1.1, 2.6.1.9). Catalysed by histidinol-phosphate aminotransferase: GM18_0265; aspartate aminotransferase: GM18_3370.

## GABA (gamma-Aminobutyrate) shunt (module M00027, partly present)
1. L-Glutamate <=> 4-Aminobutanoate. Reaction R00261. No gene is listed for this step.
2. 4-Aminobutanoate <=> Succinate semialdehyde. 4-Aminobutanoate + 2-Oxoglutarate <=> Succinate semialdehyde + L-Glutamate (R01648, EC 2.6.1.19). Catalysed by 4-aminobutyrate aminotransferase: GM18_3098; 4-aminobutyrate aminotransferase / (S)-3-amino-2-methylpropionate transaminase / 5-aminovalerate transaminase: GM18_0366.
3. Succinate semialdehyde <=> Succinate. Succinate semialdehyde + NAD+ + H2O <=> Succinate + NADH + H+ (R00713, EC 1.2.1.16). Catalysed by succinate-semialdehyde dehydrogenase / glutarate-semialdehyde dehydrogenase: GM18_1151. Alternatively: Succinate semialdehyde + NADP+ + H2O <=> Succinate + NADPH + H+ (R00714, EC 1.2.1.16, 1.2.1.79). Catalysed by succinate-semialdehyde dehydrogenase / glutarate-semialdehyde dehydrogenase: GM18_1151.

## C10-C20 isoprenoid biosynthesis, bacteria (module M00364, partly present)
1. Dimethylallyl diphosphate + Isopentenyl diphosphate <=> Geranyl diphosphate. Dimethylallyl diphosphate + Isopentenyl diphosphate <=> Diphosphate + Geranyl diphosphate (R01658, EC 2.5.1.1). Catalysed by geranylgeranyl diphosphate synthase, type II: GM18_1115.
2. Geranyl diphosphate + Isopentenyl diphosphate <=> trans,trans-Farnesyl diphosphate. Geranyl diphosphate + Isopentenyl diphosphate <=> Diphosphate + trans,trans-Farnesyl diphosphate (R02003, EC 2.5.1.10). Catalysed by geranylgeranyl diphosphate synthase, type II: GM18_1115.
3. trans,trans-Farnesyl diphosphate + Isopentenyl diphosphate <=> Geranylgeranyl diphosphate. trans,trans-Farnesyl diphosphate + Isopentenyl diphosphate <=> Diphosphate + Geranylgeranyl diphosphate (R02061, EC 2.5.1.29). Catalysed by geranylgeranyl diphosphate synthase, type II: GM18_1115.

## Methionine degradation (module M00035, partly present)
1. L-Methionine <=> S-Adenosyl-L-methionine. Orthophosphate + Diphosphate + S-Adenosyl-L-methionine <=> ATP + L-Methionine + H2O (R00177, EC 2.5.1.6). Catalysed by S-adenosylmethionine synthetase: GM18_1200, GM18_3367.
2. S-Adenosyl-L-methionine <=> S-Adenosyl-L-homocysteine. S-Adenosyl-L-methionine + DNA cytosine <=> S-Adenosyl-L-homocysteine + 5-Methylcytosine in DNA (R04858, EC 2.1.1.37). Catalysed by DNA (cytosine-5)-methyltransferase 1: GM18_0518.
3. S-Adenosyl-L-homocysteine <=> L-Homocysteine. S-Adenosyl-L-homocysteine + H2O <=> Adenosine + L-Homocysteine (R00192, EC 3.13.2.1). Catalysed by adenosylhomocysteinase: GM18_1205.
4. L-Serine + L-Homocysteine <=> L-Cystathionine. Reaction R01290. No gene is listed for this step.

## C1-unit interconversion, prokaryotes (module M00140, partly present)
1. Tetrahydrofolate <=> 5,10-Methylenetetrahydrofolate. Reaction R00945 (GM18_3073), as in step 1 of module M00346.
2. 5,10-Methylenetetrahydrofolate <=> 5,10-Methenyltetrahydrofolate. 5,10-Methylenetetrahydrofolate + NADP+ <=> 5,10-Methenyltetrahydrofolate + NADPH (R01220, EC 1.5.1.5). Catalysed by methylenetetrahydrofolate dehydrogenase (NADP+) / methenyltetrahydrofolate cyclohydrolase: GM18_1332.
3. 5,10-Methenyltetrahydrofolate <=> 10-Formyltetrahydrofolate. 5,10-Methenyltetrahydrofolate + H2O <=> 10-Formyltetrahydrofolate + H+ (R01655, EC 3.5.4.9). Catalysed by methylenetetrahydrofolate dehydrogenase (NADP+) / methenyltetrahydrofolate cyclohydrolase: GM18_1332.
4. 10-Formyltetrahydrofolate <=> Tetrahydrofolate. Reaction R00943. No gene is listed for this step.

## Isoleucine biosynthesis, pyruvate => 2-oxobutanoate (module M00535, partly present)
1. Pyruvate <=> (R)-2-Methylmalate. Reaction R07399. No gene is listed for this step.
2. (R)-2-Methylmalate <=> 2-Methylmaleate. (R)-2-Methylmalate <=> 2-Methylmaleate + H2O (R03896, EC 4.2.1.35). Catalysed by 3-isopropylmalate/(R)-2-methylmalate dehydratase large subunit: GM18_2603; 3-isopropylmalate/(R)-2-methylmalate dehydratase small subunit: GM18_2602.
3. 2-Methylmaleate <=> D-erythro-3-Methylmalate. 2-Methylmaleate + H2O <=> D-erythro-3-Methylmalate (R03898, EC 4.2.1.35). Catalysed by 3-isopropylmalate/(R)-2-methylmalate dehydratase large subunit: GM18_2603; 3-isopropylmalate/(R)-2-methylmalate dehydratase small subunit: GM18_2602.
4. D-erythro-3-Methylmalate <=> 2-Oxobutanoate. 2-Oxobutanoate + CO2 + NADH + H+ <=> D-erythro-3-Methylmalate + NAD+ (R00994, EC 1.1.1.85). Catalysed by 3-isopropylmalate dehydrogenase: GM18_0806.

## Thiamine salvage pathway, HMP/HET => TMP (module M00899, partly present)
1. 5-(2-Hydroxyethyl)-4-methylthiazole <=> 4-Methyl-5-(2-phosphooxyethyl)thiazole. Reaction R04448. No gene is listed for this step.
2. New starting compound: 4-Amino-5-hydroxymethyl-2-methylpyrimidine <=> 4-Amino-2-methyl-5-(phosphooxymethyl)pyrimidine. ATP + 4-Amino-5-hydroxymethyl-2-methylpyrimidine <=> ADP + 4-Amino-2-methyl-5-(phosphooxymethyl)pyrimidine (R03471, EC 2.7.1.49). Catalysed by hydroxymethylpyrimidine kinase / phosphomethylpyrimidine kinase / thiamine-phosphate diphosphorylase: GM18_0635.
3. 4-Amino-2-methyl-5-(phosphooxymethyl)pyrimidine <=> 4-Amino-5-hydroxymethyl-2-methylpyrimidine diphosphate. Reaction R04509 (GM18_0635), as in step 7 of module M00127.
4. 4-Amino-5-hydroxymethyl-2-methylpyrimidine diphosphate + 4-Methyl-5-(2-phosphooxyethyl)thiazole <=> Thiamin monophosphate. 4-Amino-5-hydroxymethyl-2-methylpyrimidine diphosphate + 4-Methyl-5-(2-phosphooxyethyl)thiazole <=> Diphosphate + Thiamin monophosphate (R03223, EC 2.5.1.3). Catalysed by thiamine-phosphate pyrophosphorylase: GM18_3703; hydroxymethylpyrimidine kinase / phosphomethylpyrimidine kinase / thiamine-phosphate diphosphorylase: GM18_0635.

## CMP-Pse5Ac7Ac biosynthesis, UDP-GlcNAc => CMP-Pse5Ac7Ac (module M01007, partly present)
1. UDP-N-acetyl-alpha-D-glucosamine <=> UDP-2-acetamido-2,6-dideoxy-beta-L-arabino-hexos-4-ulose. UDP-N-acetyl-alpha-D-glucosamine <=> UDP-2-acetamido-2,6-dideoxy-beta-L-arabino-hexos-4-ulose + H2O (R09697, EC 4.2.1.115). Catalysed by UDP-N-acetylglucosamine 4,6-dehydratase: GM18_0744.
2. UDP-2-acetamido-2,6-dideoxy-beta-L-arabino-hexos-4-ulose <=> UDP-4-amino-4,6-dideoxy-N-acetyl-beta-L-altrosamine. Reaction R09825. No gene is listed for this step.
3. UDP-4-amino-4,6-dideoxy-N-acetyl-beta-L-altrosamine <=> UDP-2,4-bis(acetamido)-2,4,6-trideoxy-beta-L-altropyranose. Reaction R09842. No gene is listed for this step.
4. UDP-2,4-bis(acetamido)-2,4,6-trideoxy-beta-L-altropyranose <=> 2,4-Bis(acetamido)-2,4,6-trideoxy-beta-L-altropyranose. UDP-2,4-bis(acetamido)-2,4,6-trideoxy-beta-L-altropyranose + H2O <=> 2,4-Bis(acetamido)-2,4,6-trideoxy-beta-L-altropyranose + UDP (R09834, EC 3.6.1.57). Catalysed by UDP-2,4-diacetamido-2,4,6-trideoxy-beta-L-altropyranose hydrolase: GM18_0651.
5. 2,4-Bis(acetamido)-2,4,6-trideoxy-beta-L-altropyranose <=> Pseudaminic acid. Reaction R09841. No gene is listed for this step.
6. Pseudaminic acid <=> CMP-pseudaminic acid. Pseudaminic acid + CTP <=> CMP-pseudaminic acid + Diphosphate (R09843, EC 2.7.7.81). Catalysed by pseudaminic acid cytidylyltransferase: GM18_0746.

## Propanoyl-CoA metabolism, propanoyl-CoA => succinyl-CoA (module M00741, partly present)
1. Propanoyl-CoA <=> (S)-Methylmalonyl-CoA. Reaction R01859. No gene is listed for this step.
2. (S)-Methylmalonyl-CoA <=> (R)-Methylmalonyl-CoA. (R)-Methylmalonyl-CoA <=> (S)-Methylmalonyl-CoA (R02765, EC 5.1.99.1). Catalysed by methylmalonyl-CoA/ethylmalonyl-CoA epimerase: GM18_3797.
3. (R)-Methylmalonyl-CoA <=> Succinyl-CoA (R00833, EC 5.4.99.2). Catalysed by methylmalonyl-CoA mutase, N-terminal domain: GM18_3796; methylmalonyl-CoA mutase, C-terminal domain: GM18_2559.

## Guanine ribonucleotide degradation, GMP => Urate (module M00959, partly present)
1. GMP <=> Guanosine. GMP + H2O <=> Guanosine + Orthophosphate (R01227, EC 3.1.3.5, 3.1.3.-). Catalysed by 5'/3'-nucleotidase: GM18_2554; GMP/IMP 5'-nucleotidase: GM18_1158.
2. Guanosine <=> Guanine. Guanosine + Orthophosphate <=> Guanine + alpha-D-Ribose 1-phosphate (R02147, EC 2.4.2.1). Catalysed by purine-nucleoside/S-methyl-5'-thioadenosine phosphorylase / adenosine deaminase: GM18_0702; purine/pyrimidine-nucleoside phosphorylase: GM18_3046.
3. Guanine <=> Xanthine. Reaction R01676. No gene is listed for this step.
4. Xanthine <=> Urate. Reaction R02103 or R02107. No gene is listed for this step.

## GDP-DDmanHep biosynthesis, sedoheptulose-7P => GDP-DDmanHep (module M01028, partly present)
1. Sedoheptulose 7-phosphate <=> D-glycero-alpha-D-manno-Heptose 7-phosphate (R09769, EC 5.3.1.28). Catalysed by D-sedoheptulose 7-phosphate isomerase: GM18_2366.
2. D-glycero-alpha-D-manno-Heptose 7-phosphate <=> D-glycero-alpha-D-manno-Heptose 1,7-bisphosphate. Reaction R09770. No gene is listed for this step.
3. D-glycero-alpha-D-manno-Heptose 1,7-bisphosphate <=> D-glycero-alpha-D-manno-Heptose 1-phosphate. D-glycero-alpha-D-manno-Heptose 1,7-bisphosphate + H2O <=> D-glycero-alpha-D-manno-Heptose 1-phosphate + Orthophosphate (R09771, EC 3.1.3.83). Catalysed by D-glycero-D-manno-heptose 1,7-bisphosphate phosphatase: GM18_2365.
4. D-glycero-alpha-D-manno-Heptose 1-phosphate <=> GDP-D-glycero-alpha-D-manno-heptose. Reaction R09772. No gene is listed for this step.

## UDP-QuiNAc biosynthesis, UDP-GlcNAc => UDP-QuiNAc (module M01009, partly present)
1. UDP-N-acetyl-alpha-D-glucosamine <=> UDP-2-acetamido-4-dehydro-2,6-dideoxyglucose. Reaction R10266. No gene is listed for this step.
2. UDP-2-acetamido-4-dehydro-2,6-dideoxyglucose <=> UDP-2-acetamido-2,6-dideoxy-alpha-D-glucose. UDP-2-acetamido-4-dehydro-2,6-dideoxyglucose + NADPH + H+ <=> UDP-2-acetamido-2,6-dideoxy-alpha-D-glucose + NADP+ (R12556, EC 1.1.1.426). Catalysed by UDP-N-acetyl-alpha-D-quinovosamine dehydrogenase: GM18_1460. Alternatively: UDP-2-acetamido-4-dehydro-2,6-dideoxyglucose + NADH + H+ <=> UDP-2-acetamido-2,6-dideoxy-alpha-D-glucose + NAD+ (R12760, EC 1.1.1.426). Catalysed by UDP-N-acetyl-alpha-D-quinovosamine dehydrogenase: GM18_1460.

## Further reactions
(S)-3-Hydroxyhexadecanoyl-CoA <=> 3-Oxopalmitoyl-CoA. (S)-3-Hydroxyhexadecanoyl-CoA + NAD+ <=> 3-Oxopalmitoyl-CoA + NADH + H+ (R04737, EC 1.1.1.35). Catalysed by 3-hydroxyacyl-CoA dehydrogenase: GM18_2110.
3-Oxopalmitoyl-CoA <=> Tetradecanoyl-CoA + Acetyl-CoA. Tetradecanoyl-CoA + Acetyl-CoA <=> CoA + 3-Oxopalmitoyl-CoA (R03991, EC 2.3.1.16). Catalysed by acetyl-CoA acyltransferase: GM18_2109.
(S)-3-Hydroxytetradecanoyl-CoA <=> 3-Oxotetradecanoyl-CoA. (S)-3-Hydroxytetradecanoyl-CoA + NAD+ <=> 3-Oxotetradecanoyl-CoA + NADH (R04739, EC 1.1.1.35). Catalysed by 3-hydroxyacyl-CoA dehydrogenase: GM18_2110.
3-Oxotetradecanoyl-CoA <=> Lauroyl-CoA + Acetyl-CoA. Lauroyl-CoA + Acetyl-CoA <=> CoA + 3-Oxotetradecanoyl-CoA (R03858, EC 2.3.1.16). Catalysed by acetyl-CoA acyltransferase: GM18_2109.
